Glutamate metabolism in Acinetobacter baumannii 3990
Subsystem of AGORA2 Acinetobacter baumannii 3990, a genome-scale metabolic model of Acinetobacter baumannii 3990, version 2.01. It holds 10 reactions and 13 genes.

1. glutamate racemase (GLUR), EC 5.1.1.3
   D-Glutamate <-> L-glutamate  (cytosol)
   Genes: 886888.3.1781.peg or 886888.3.3315.peg
   MetaNetX MNXR31606

2. L-Alanine Transaminase (ALATA_L), EC 2.6.1.2
   2-Oxoglutarate + L-alanine <-> L-glutamate + Pyruvate  (cytosol)
   Genes: 886888.3.657.peg or 886888.3.2777.peg
   Rhea 19456; KEGG R00258; MetaNetX MNXR95698

3. Glutamine Synthetase (GLNS), EC 6.3.1.2
   ATP + L-glutamate + Ammonium -> ADP + L-glutamine + H+ + phosphate  (cytosol)
   Genes: 886888.3.2278_18.peg
   Rhea 16172; KEGG R00253; MetaNetX MNXR100024

4. glutaminase (GLUN), EC 1.4.1.13, 1.4.7.1, 3.5.1.2, 3.5.1.38, 4.3.3.6, 6.3.4.2, 6.3.5.2, 6.3.5.4, 6.3.5.5
   L-glutamine + H2O -> L-glutamate + Ammonium  (cytosol)
   Genes: 886888.3.2392.peg
   Rhea 15892; KEGG R00256; MetaNetX MNXR100030

5. glutamate dehydrogenase (NADP) (GLUDy), EC 1.4.1.4
   L-glutamate + H2O + NADP+ <-> 2-Oxoglutarate + H+ + NADPH + Ammonium  (cytosol)
   Genes: 886888.3.2835_8.peg
   MetaNetX MNXR82980

6. 4-aminobutyrate transaminase (ABTA), EC 2.6.1.19
   4-Aminobutanoate + 2-Oxoglutarate -> L-glutamate + Succinic semialdehyde  (cytosol)
   Genes: AB3990_RS0108625

7. L-Glutamate:NADP+ oxidoreductase (transaminating) (GLUOX), EC 1.4.1.13
   2 L-glutamate + NADP+ <-> 2-Oxoglutarate + L-glutamine + H+ + NADPH  (cytosol)
   Genes: AB3990_RS0110485 and AB3990_RS0110480
   MetaNetX MNXR31609

8. glutamate synthase (NADH2) (GLUSx), EC 1.4.1.13
   2-Oxoglutarate + L-glutamine + H+ + NADH -> 2 L-glutamate + NAD+  (cytosol)
   Genes: 886888.3.2057_1.peg or 886888.3.2058_2.peg
   MetaNetX MNXR31608

9. 1-pyrroline-5-carboxylate dehydrogenase (P5CD), EC 1.5.1.12
   1-Pyrroline-5-carboxylate + 2 H2O + NAD+ -> L-glutamate + H+ + NADH  (cytosol)
   Genes: AB3990_RS0113835
   MetaNetX MNXR69619

10. 1-pyrroline-5-carboxylate dehydrogenase (PUTA3), EC 1.5.1.12
   L-Glutamate 5-semialdehyde + H2O + NAD+ -> L-glutamate + 2 H+ + NADH  (cytosol)
   Genes: AB3990_RS0113835
   MetaNetX MNXR32297

Genes: AB3990_RS0108625, 886888.3.657.peg, 886888.3.2777.peg, 886888.3.2278_18.peg, 886888.3.2835_8.peg, 886888.3.2392.peg, AB3990_RS0110485, AB3990_RS0110480, 886888.3.1781.peg, 886888.3.3315.peg, 886888.3.2057_1.peg, 886888.3.2058_2.peg, AB3990_RS0113835